Pathway: Metabolic pathways - Skermanella rosea (part 7 of 8)
KEGG pathway sroe01100
Organism: Skermanella rosea (Prokaryotes > Bacteria > Alphaproteobacteria > Skermanella)
The steps and any description are KEGG's general ones. This genome's genes are matched to them by orthology.

## Further reactions
- Hydroxyproline <=> L-1-Pyrroline-3-hydroxy-5-carboxylate. Hydroxyproline + NAD+ <=> L-1-Pyrroline-3-hydroxy-5-carboxylate + NADH + H+ (R03291, EC 1.5.1.2). Catalysed by pyrroline-5-carboxylate reductase: proC.
- Hydroxyproline <=> L-1-Pyrroline-3-hydroxy-5-carboxylate. Hydroxyproline + NADP+ <=> L-1-Pyrroline-3-hydroxy-5-carboxylate + NADPH + H+ (R03293, EC 1.5.1.2). Catalysed by pyrroline-5-carboxylate reductase: proC.
- alpha-D-Ribose 1-phosphate <=> D-Ribose 5-phosphate (R01057, EC 5.4.2.2). Catalysed by phosphoglucomutase: JL101_020235.
- UMP <=> UTP. UTP + H2O <=> UMP + Diphosphate (R00662, EC 3.6.1.9, 3.6.1.-). Catalysed by nucleoside triphosphate diphosphatase: mazG; nucleoside triphosphate pyrophosphatase: JL101_014480, JL101_027255.
- UMP <=> Uridine. UMP + H2O <=> Uridine + Orthophosphate (R00963, EC 3.1.3.5). Catalysed by 5'/3'-nucleotidase: surE; 5'-nucleotidase / UDP-sugar diphosphatase: JL101_022105.
- UMP <=> Uracil. UMP + Diphosphate <=> Uracil + 5-Phospho-alpha-D-ribose 1-diphosphate (R00966, EC 2.4.2.9). Catalysed by uracil phosphoribosyltransferase: upp (JL101_019980).
- Thiamin diphosphate <=> Thiamin triphosphate. Thiamin diphosphate + ADP <=> Thiamin triphosphate + AMP (R11319, EC 2.7.4.3). Catalysed by adenylate kinase: JL101_006020.
- Inositol 1-phosphate <=> myo-Inositol. Inositol 1-phosphate + H2O <=> myo-Inositol + Orthophosphate (R01185, EC 3.1.3.25). Catalysed by myo-inositol-1(or 4)-monophosphatase: JL101_019115, JL101_021605.
- myo-Inositol <=> 2,4,6/3,5-Pentahydroxycyclohexanone. myo-Inositol + NAD+ <=> 2,4,6/3,5-Pentahydroxycyclohexanone + NADH + H+ (R01183, EC 1.1.1.18). Catalysed by myo-inositol 2-dehydrogenase / D-chiro-inositol 1-dehydrogenase: iolG (JL101_014910).
- 2,4,6/3,5-Pentahydroxycyclohexanone <=> 3D-3,5/4-Trihydroxycyclohexane-1,2-dione. 2,4,6/3,5-Pentahydroxycyclohexanone <=> 3D-3,5/4-Trihydroxycyclohexane-1,2-dione + H2O (R02782, EC 4.2.1.44). Catalysed by inosose dehydratase: iolE (JL101_014920).
- 3D-3,5/4-Trihydroxycyclohexane-1,2-dione <=> 5-Deoxy-D-glucuronate. 3D-3,5/4-Trihydroxycyclohexane-1,2-dione + H2O <=> 5-Deoxy-D-glucuronate (R08603, EC 3.7.1.22). Catalysed by 3D-(3,5/4)-trihydroxycyclohexane-1,2-dione acylhydrolase (decyclizing): iolD (JL101_014915).
- Menaquinone <=> Menaquinol. Menaquinone + H+ + NADH <=> Menaquinol + NAD+ (R02964, EC 1.6.5.2). Catalysed by NAD(P)H dehydrogenase (quinone): wrbA (JL101_016460), wrbA (JL101_017165).
- 4-Hydroxybenzoate <=> 3,4-Dihydroxybenzoate. 4-Hydroxybenzoate + Oxygen + NADPH + H+ <=> 3,4-Dihydroxybenzoate + NADP+ + H2O (R01298, EC 1.14.13.2). Catalysed by p-hydroxybenzoate 3-monooxygenase: pobA (JL101_034830).
- 2-Polyprenyl-6-methoxy-1,4-benzoquinone <=> 2-Polyprenyl-3-methyl-6-methoxy-1,4-benzoquinone. 2-Polyprenyl-6-methoxy-1,4-benzoquinone + S-Adenosyl-L-methionine <=> 2-Polyprenyl-3-methyl-6-methoxy-1,4-benzoquinone + S-Adenosyl-L-homocysteine (R08774). Catalysed by demethylmenaquinone methyltransferase / 2-methoxy-6-polyprenyl-1,4-benzoquinol methylase: ubiE.
- Links Ubiquinol and Ubiquinone. 2 Ubiquinol + Oxygen + 4 H+ <=> 2 Ubiquinone + 2 H2O + 4 H+ (R11325, EC 7.1.1.7). Catalysed by cytochrome bd ubiquinol oxidase subunit II: cydB (JL101_004945).
- UDP-N-acetylmuramoyl-L-alanyl-D-glutamyl-6-carboxy-L-lysyl-D-alanyl-D-alanine <=> Undecaprenyl-diphospho-N-acetylmuramoyl-L-alanyl-D-glutamyl-meso-2,6-diaminopimeloyl-D-alanyl-D-alanine. UDP-N-acetylmuramoyl-L-alanyl-D-glutamyl-6-carboxy-L-lysyl-D-alanyl-D-alanine + di-trans,poly-cis-Undecaprenyl phosphate <=> UMP + Undecaprenyl-diphospho-N-acetylmuramoyl-L-alanyl-D-glutamyl-meso-2,6-diaminopimeloyl-D-alanyl-D-alanine (R05630, EC 2.7.8.13). Catalysed by phospho-N-acetylmuramoyl-pentapeptide-transferase: mraY (JL101_019485).
- Undecaprenyl-diphospho-N-acetylmuramoyl-L-alanyl-D-glutamyl-meso-2,6-diaminopimeloyl-D-alanyl-D-alanine <=> Undecaprenyl-diphospho-N-acetylmuramoyl-(N-acetylglucosamine)-L-alanyl-D-glutamyl-meso-2,6-diaminopimeloyl-D-alanyl-D-alanine. Undecaprenyl-diphospho-N-acetylmuramoyl-L-alanyl-D-glutamyl-meso-2,6-diaminopimeloyl-D-alanyl-D-alanine + UDP-N-acetyl-alpha-D-glucosamine <=> Undecaprenyl-diphospho-N-acetylmuramoyl-(N-acetylglucosamine)-L-alanyl-D-glutamyl-meso-2,6-diaminopimeloyl-D-alanyl-D-alanine + UDP (R05032, EC 2.4.1.227). Catalysed by UDP-N-acetylglucosamine--N-acetylmuramyl-(pentapeptide) pyrophosphoryl-undecaprenol N-acetylglucosamine transferase: murG (JL101_019500).
- UDP-glucose <=> D-Glucose 1-phosphate. UDP-glucose + H2O <=> UMP + D-Glucose 1-phosphate (R00287, EC 3.6.1.9). Catalysed by nucleoside triphosphate diphosphatase: mazG.
- Sucrose <=> D-Glucose + D-Fructose. Sucrose + H2O <=> D-Fructose + D-Glucose (R00801, EC 3.2.1.20). Catalysed by alpha-glucosidase: JL101_005515, JL101_018145, JL101_018455, JL101_034465.
- UDP-glucose <=> alpha,alpha'-Trehalose 6-phosphate. UDP-glucose + alpha-D-Glucose 6-phosphate <=> UDP + alpha,alpha'-Trehalose 6-phosphate (R02737, EC 2.4.1.15). Catalysed by trehalose 6-phosphate synthase: otsA (JL101_021330).
- alpha,alpha'-Trehalose 6-phosphate <=> alpha,alpha-Trehalose. alpha,alpha'-Trehalose 6-phosphate + H2O <=> alpha,alpha-Trehalose + Orthophosphate (R02778, EC 3.1.3.12). Catalysed by trehalose 6-phosphate phosphatase: otsB (JL101_021320).
- UDP-glucose <=> Cellulose. UDP-glucose + Cellulose <=> UDP + Cellulose (R02889, EC 2.4.1.12). Catalysed by cellulose synthase (UDP-forming): bcsA (JL101_000815).
- Cellobiose <=> D-Glucose. Cellobiose + H2O <=> 2 D-Glucose (R00306, EC 3.2.1.21). Catalysed by beta-glucosidase: JL101_015000, JL101_034125.
- Cellulose <=> Cellodextrin. Cellulose + H2O <=> Cellulose + Cellodextrin (R11307, EC 3.2.1.4). Catalysed by endoglucanase: JL101_019905.
- Cellodextrin <=> Cellobiose. Cellodextrin + (n-2) H2O <=> (n-2) D-Glucose + Cellobiose (R02887, EC 3.2.1.21). Catalysed by beta-glucosidase: JL101_015000, JL101_034125.
- Cellodextrin <=> Cellobiose (R11308, EC 3.2.1.4). Catalysed by endoglucanase: JL101_019905.
- beta-D-Glucoside <=> D-Glucose. beta-D-Glucoside + H2O <=> D-Glucose + ROH (R03527, EC 3.2.1.21). Catalysed by beta-glucosidase: JL101_015000, JL101_034125.
- D-Glucuronolactone <=> D-Glucarate. D-Glucuronolactone + NAD+ + 2 H2O <=> D-Glucarate + NADH + H+ (R02957, EC 1.2.1.3). Catalysed by aldehyde dehydrogenase (NAD+): JL101_008395, JL101_031640.
- 5-Dehydro-4-deoxy-D-glucarate <=> 2,5-Dioxopentanoate. 5-Dehydro-4-deoxy-D-glucarate <=> 2,5-Dioxopentanoate + H2O + CO2 (R02279, EC 4.2.1.41). Catalysed by 5-dehydro-4-deoxyglucarate dehydratase: kdgD (JL101_033085).
- 2,5-Dioxopentanoate <=> 2-Oxoglutarate. 2,5-Dioxopentanoate + NAD+ + H2O <=> 2-Oxoglutarate + NADH + H+ (R11768, EC 1.2.1.-). Catalysed by alpha-ketoglutaric semialdehyde dehydrogenase: JL101_006530.
- 2-Dehydro-3-deoxy-L-arabinonate <=> 2,5-Dioxopentanoate. 2-Dehydro-3-deoxy-L-arabinonate <=> 2,5-Dioxopentanoate + H2O (R02278, EC 4.2.1.43). Catalysed by 2-keto-3-deoxy-L-arabinonate dehydratase: JL101_017100, JL101_031855.
- L-Arabinonate <=> 2-Dehydro-3-deoxy-L-arabinonate. L-Arabinonate <=> 2-Dehydro-3-deoxy-L-arabinonate + H2O (R02522, EC 4.2.1.25). Catalysed by L-arabonate dehydrase: JL101_032955.
- O-Succinyl-L-homoserine <=> 2-Oxobutanoate. O-Succinyl-L-homoserine + H2O <=> 2-Oxobutanoate + Succinate + Ammonia (R00999, EC 2.5.1.48). Catalysed by cystathionine gamma-synthase: JL101_013350.
- O-Succinyl-L-homoserine <=> L-Homocysteine. O-Succinyl-L-homoserine + Hydrogen sulfide <=> L-Homocysteine + Succinate (R01288, EC 2.5.1.48, 2.5.1.-). Catalysed by cystathionine gamma-synthase: JL101_013350; O-succinylhomoserine sulfhydrylase: metZ (JL101_028505).
- Toluate <=> cis-1,2-Dihydroxy-4-methylcyclohexa-3,5-diene-1-carboxylate. Toluate + Oxygen + NADPH + H+ <=> cis-1,2-Dihydroxy-4-methylcyclohexa-3,5-diene-1-carboxylate + NADP+ (R05291, EC 1.14.12.-). Catalysed by benzoate/toluate 1,2-dioxygenase subunit alpha: benA; benzoate/toluate 1,2-dioxygenase subunit beta: benB; benzoate/toluate 1,2-dioxygenase reductase component: JL101_026015.
- cis-1,2-Dihydroxy-4-methylcyclohexa-3,5-diene-1-carboxylate <=> 4-Methylcatechol. cis-1,2-Dihydroxy-4-methylcyclohexa-3,5-diene-1-carboxylate + NADP+ <=> 4-Methylcatechol + CO2 + NADPH + H+ (R05293, EC 1.3.1.67). Catalysed by dihydroxycyclohexadiene carboxylate dehydrogenase: JL101_026020.
- Indole-3-acetaldehyde <=> Indole-3-acetate. Indole-3-acetaldehyde + NAD+ + H2O <=> Indole-3-acetate + NADH + H+ (R02678, EC 1.2.1.3). Catalysed by aldehyde dehydrogenase (NAD+): JL101_008395, JL101_031640.
- (Indol-3-yl)acetamide <=> Indole-3-acetate. (Indol-3-yl)acetamide + H2O <=> Indole-3-acetate + Ammonia (R03096, EC 3.5.1.4). Catalysed by amidase: JL101_019770, JL101_021240.
- (Indol-3-yl)acetamide <=> 3-Indoleacetonitrile. (Indol-3-yl)acetamide <=> 3-Indoleacetonitrile + H2O (R04020, EC 4.2.1.84). Catalysed by nitrile hydratase subunit alpha: nthA (JL101_018385); nitrile hydratase subunit beta: nthB (JL101_018390).
- L-Formylkynurenine <=> Formylanthranilate. L-Formylkynurenine + H2O <=> Formylanthranilate + L-Alanine (R03936, EC 3.7.1.3). Catalysed by kynureninase: kynU.
- Formylanthranilate <=> Anthranilate. Formylanthranilate + H2O <=> Formate + Anthranilate (R00988, EC 3.5.1.9). Catalysed by arylformamidase: JL101_011920.
- Anthranilate <=> L-Kynurenine. L-Kynurenine + H2O <=> Anthranilate + L-Alanine (R00987, EC 3.7.1.3). Catalysed by kynureninase: kynU.
- 3-Hydroxyanthranilate <=> Cinnavalininate. 2 3-Hydroxyanthranilate + 4 Oxygen <=> Cinnavalininate + 2 Superoxide + 2 Hydrogen peroxide + 2 H+ (R02670, EC 1.11.1.21, 1.11.1.6). Catalysed by catalase: JL101_024315; catalase-peroxidase: katG.
- Nicotinate D-ribonucleotide <=> Nicotinate. Nicotinate D-ribonucleotide + Diphosphate + ADP + Orthophosphate <=> Nicotinate + 5-Phospho-alpha-D-ribose 1-diphosphate + ATP + H2O + H+ (R01724, EC 6.3.4.21). Catalysed by nicotinate phosphoribosyltransferase: JL101_011530.
- Nicotinate D-ribonucleotide <=> Deamino-NAD+. Deamino-NAD+ + H2O <=> AMP + Nicotinate D-ribonucleotide (R03004, EC 3.6.1.22, 3.6.1.9). Catalysed by NAD+ diphosphatase: nudC (JL101_023740); nucleoside triphosphate diphosphatase: mazG.
- Nicotinate D-ribonucleotide <=> Nicotinate D-ribonucleoside. Nicotinate D-ribonucleotide + H2O <=> Nicotinate D-ribonucleoside + Orthophosphate (R03346, EC 3.1.3.5). Catalysed by 5'/3'-nucleotidase: surE; 5'-nucleotidase / UDP-sugar diphosphatase: JL101_022105.
- Nicotinate D-ribonucleoside <=> Nicotinate. Nicotinate D-ribonucleoside + Orthophosphate <=> Nicotinate + alpha-D-Ribose 1-phosphate + H+ (R02295, EC 2.4.2.1). Catalysed by purine-nucleoside phosphorylase: JL101_023305.
- NAD+ <=> Nicotinamide. NAD+ + Histone N6-acetyl-L-lysine + H2O <=> Nicotinamide + Histone-L-lysine + O-Acetyl-ADP-ribose + H+ (R10633, EC 2.3.1.286). Catalysed by NAD-dependent protein deacetylase/lipoamidase: cobB (JL101_028075).
- NAD+ <=> Nicotinamide. NAD+ + Protein N6-acetyl-L-lysine + H2O <=> Nicotinamide + Protein lysine + O-Acetyl-ADP-ribose + H+ (R10634, EC 2.3.1.286). Catalysed by NAD-dependent protein deacetylase/lipoamidase: cobB.
- dGDP <=> dGTP. dGTP + Pyruvate <=> dGDP + Phosphoenolpyruvate (R01858, EC 2.7.1.40). Catalysed by pyruvate kinase: pyk, JL101_028720.
- dGDP <=> dGMP. ATP + dGMP <=> ADP + dGDP (R02090, EC 2.7.4.8). Catalysed by guanylate kinase: gmk.
- dCDP <=> dCMP. ATP + dCMP <=> ADP + dCDP (R01665, EC 2.7.4.25). Catalysed by CMP/dCMP kinase: cmk.
- GDP-D-mannuronate <=> (beta-D-Mannuronate)n. GDP-D-mannuronate + (beta-D-Mannuronate)n <=> (beta-D-Mannuronate)n + GDP (R08692, EC 2.4.1.33). Catalysed by mannuronan synthase: JL101_006580.
- GDP-mannose <=> GDP-L-gulose (R07672, EC 5.1.3.18). Catalysed by GDP-D-mannose 3', 5'-epimerase: JL101_033220.
- GDP-L-gulose <=> GDP-L-galactose (R07673, EC 5.1.3.-). Catalysed by GDP-D-mannose 3', 5'-epimerase: JL101_033220.
- L-Alanine <=> D-Alanine (R00401, EC 5.1.1.1). Catalysed by alanine racemase: alr (JL101_010165).
- (1R,6S)-1,6-Dihydroxycyclohexa-2,4-diene-1-carboxylate <=> Benzoate. Benzoate + NADPH + H+ + Oxygen <=> (1R,6S)-1,6-Dihydroxycyclohexa-2,4-diene-1-carboxylate + NADP+ (R05622, EC 1.14.12.10). Catalysed by benzoate/toluate 1,2-dioxygenase subunit alpha: benA; benzoate/toluate 1,2-dioxygenase subunit beta: benB; benzoate/toluate 1,2-dioxygenase reductase component: JL101_026015.
- Formate <=> CO2. Formate + NAD+ <=> H+ + CO2 + NADH (R00519, EC 1.17.1.9). Catalysed by formate dehydrogenase iron-sulfur subunit: fdh3B (JL101_003105); formate dehydrogenase subunit gamma: JL101_015955.
- Formyl-CoA <=> Oxalyl-CoA. Oxalyl-CoA <=> Formyl-CoA + CO2 (R01908, EC 4.1.1.8). Catalysed by oxalyl-CoA decarboxylase: oxc (JL101_030465).
- Formyl-CoA + Oxalate <=> Oxalyl-CoA + Formate. Formyl-CoA + Oxalate <=> Formate + Oxalyl-CoA (R07290, EC 2.8.3.16). Catalysed by formyl-CoA transferase: frc (JL101_030470).
- 4-Guanidinobutanamide <=> 4-Guanidinobutanoate. 4-Guanidinobutanamide + H2O <=> 4-Guanidinobutanoate + Ammonia (R03180, EC 3.5.1.4). Catalysed by amidase: JL101_019770, JL101_021240.
- D-Arginine <=> 5-Guanidino-2-oxopentanoate. D-Arginine + 2-Oxo acid <=> 5-Guanidino-2-oxopentanoate + D-Amino acid (R02924, EC 2.6.1.21). Catalysed by D-alanine transaminase: JL101_012380, JL101_021190.
- Indole <=> L-Tryptophan. L-Serine + Indole <=> L-Tryptophan + H2O (R00674, EC 4.2.1.20). Catalysed by tryptophan synthase alpha chain: trpA; tryptophan synthase beta chain: trpB.
- 3-Dehydroshikimate <=> Shikimate. Shikimate + NAD+ <=> 3-Dehydroshikimate + NADH + H+ (R06847, EC 1.1.1.24). Catalysed by quinate/shikimate dehydrogenase (NAD+): JL101_034875.
- Pyridoxal phosphate <=> Pyridoxamine phosphate. Pyridoxamine phosphate + H2O + Oxygen <=> Pyridoxal phosphate + Ammonia + Hydrogen peroxide (R00277, EC 1.4.3.5). Catalysed by pyridoxamine 5'-phosphate oxidase: pdxH.
- Pyridoxamine phosphate <=> Pyridoxamine. ATP + Pyridoxamine <=> ADP + Pyridoxamine phosphate (R02493, EC 2.7.1.35). Catalysed by pyridoxine kinase: pdxY.
- D-Gluconic acid <=> D-Glucono-1,5-lactone. D-Glucono-1,5-lactone + H2O <=> D-Gluconic acid (R01519, EC 3.1.1.17). Catalysed by gluconolactonase: JL101_006970, JL101_013520.
- D-Glucono-1,5-lactone <=> beta-D-Glucose. beta-D-Glucose + NAD+ <=> D-Glucono-1,5-lactone + NADH + H+ (R01520, EC 1.1.1.47). Catalysed by glucose 1-dehydrogenase: JL101_011020.
- D-Glucono-1,5-lactone <=> beta-D-Glucose. beta-D-Glucose + NADP+ <=> D-Glucono-1,5-lactone + NADPH + H+ (R01521, EC 1.1.1.47). Catalysed by glucose 1-dehydrogenase: JL101_011020.
- 2-Dehydro-3-deoxy-D-gluconate <=> (4S)-4,6-Dihydroxy-2,5-dioxohexanoate. 2-Dehydro-3-deoxy-D-gluconate + NAD+ <=> (4S)-4,6-Dihydroxy-2,5-dioxohexanoate + NADH + H+ (R01542, EC 1.1.1.127). Catalysed by 2-dehydro-3-deoxy-D-gluconate 5-dehydrogenase: kduD (JL101_022955).
- O-Phospho-L-serine <=> L-Cysteine. O-Phospho-L-serine + Hydrogen sulfide <=> L-Cysteine + Orthophosphate (R07274, EC 2.5.1.47). Catalysed by cysteine synthase: JL101_012540, cysK.
- Thiamine <=> 5-(2-Hydroxyethyl)-4-methylthiazole + 4-Amino-5-hydroxymethyl-2-methylpyrimidine. Thiamine + H2O <=> 4-Amino-5-hydroxymethyl-2-methylpyrimidine + 5-(2-Hydroxyethyl)-4-methylthiazole + H+ (R02133, EC 3.5.99.2). Catalysed by thiaminase (transcriptional activator TenA): JL101_024250.
- 4-Amino-5-aminomethyl-2-methylpyrimidine <=> 4-Amino-5-hydroxymethyl-2-methylpyrimidine. 4-Amino-5-aminomethyl-2-methylpyrimidine + H2O <=> 4-Amino-5-hydroxymethyl-2-methylpyrimidine + Ammonia (R09993, EC 3.5.99.2). Catalysed by thiaminase (transcriptional activator TenA): JL101_024250.
- Tryptamine <=> Indole-3-acetaldehyde. Tryptamine + H2O + Oxygen <=> Indole-3-acetaldehyde + Ammonia + Hydrogen peroxide (R02173, EC 1.4.3.4). Catalysed by monoamine oxidase: JL101_005435.
- Thymine <=> Thymidine. Thymidine + Orthophosphate <=> Thymine + 2-Deoxy-D-ribose 1-phosphate (R01570, EC 2.4.2.4). Catalysed by thymidine phosphorylase: deoA (JL101_023315).
- dTTP <=> dTMP. dTTP + H2O <=> dTMP + Diphosphate (R11323, EC 3.6.1.9, 3.6.1.-). Catalysed by nucleoside triphosphate diphosphatase: mazG; nucleoside triphosphate pyrophosphatase: JL101_014480, JL101_027255.
- Thymidine <=> dTMP. dTMP + H2O <=> Thymidine + Orthophosphate (R01569, EC 3.1.3.5, 3.1.3.89). Catalysed by 5'/3'-nucleotidase: surE; 5'-nucleotidase: JL101_002625; 5'-nucleotidase / UDP-sugar diphosphatase: JL101_022105.
- 3-Hydroxypimeloyl-CoA <=> 3-Oxopimeloyl-CoA. 3-Hydroxypimeloyl-CoA + NAD+ <=> 3-Oxopimeloyl-CoA + NADH + H+ (R05305, EC 1.1.1.35). Catalysed by 3-hydroxyacyl-CoA dehydrogenase: JL101_003305, JL101_035170.
- 3-Oxopimeloyl-CoA <=> Glutaryl-CoA. 3-Oxopimeloyl-CoA + CoA <=> Glutaryl-CoA + Acetyl-CoA (R05586, EC 2.3.1.16). Catalysed by acetyl-CoA acyltransferase: JL101_003310.
- (S)-Allantoin <=> (R)(-)-Allantoin (R03925, EC 5.1.99.3). Catalysed by allantoin racemase: JL101_021260.
- (S)-Ureidoglycolate <=> Urea. (S)-Ureidoglycolate <=> Glyoxylate + Urea (R00776, EC 4.3.2.3). Catalysed by ureidoglycolate lyase: JL101_010455.
- Urea <=> Urea-1-carboxylate. ATP + Urea + HCO3- <=> ADP + Orthophosphate + Urea-1-carboxylate (R00774, EC 6.3.4.6). Catalysed by urea/guanidine carboxylase: uca (JL101_001075).
- Urea-1-carboxylate <=> CO2. Urea-1-carboxylate + H2O <=> 2 CO2 + 2 Ammonia (R00005, EC 3.5.1.54). Catalysed by allophanate hydrolase: atzF (JL101_001070), atzF (JL101_001870).
- Urea <=> HCO3-. Urea + 2 H2O <=> HCO3- + 2 Ammonia (R13420, EC 3.5.1.5). Catalysed by urease subunit alpha: ureC (JL101_009445).
- HCO3- <=> CO2. HCO3- + H+ <=> CO2 + H2O (R10092, EC 4.2.1.1). Catalysed by carbonic anhydrase: JL101_010205.
- alpha-Maltose 1-phosphate <=> Amylose. alpha-Maltose 1-phosphate + Amylose(n) <=> Orthophosphate + Amylose(n+2) (R09994, EC 2.4.99.16). Catalysed by starch synthase (maltosyl-transferring): JL101_008005.
- Starch <=> Dextrin. Starch <=> Dextrin + Maltose (R02112, EC 3.2.1.1). Catalysed by maltose alpha-D-glucosyltransferase / alpha-amylase: treS (JL101_013945).
- Maltodextrin <=> Maltose. Maltodextrin + H2O <=> Maltose (R11262, EC 3.2.1.1). Catalysed by maltose alpha-D-glucosyltransferase / alpha-amylase: treS.
- Maltose <=> D-Glucose. Maltose + H2O <=> 2 D-Glucose (R00028, EC 3.2.1.20). Catalysed by alpha-glucosidase: JL101_005515, JL101_018145, JL101_018455, JL101_034465.
- Maltose <=> alpha,alpha-Trehalose (R01557, EC 5.4.99.16). Catalysed by maltose alpha-D-glucosyltransferase / alpha-amylase: treS.
- Maltose <=> D-Glucose. Amylose + n D-Glucose <=> n Maltose (R05196, EC 2.4.1.25). Catalysed by 4-alpha-glucanotransferase: malQ.
- S-Adenosyl-L-homocysteine <=> S-Inosyl-L-homocysteine. S-Adenosyl-L-homocysteine + H2O <=> S-Inosyl-L-homocysteine + Ammonia (R00193, EC 3.5.4.28). Catalysed by 5-methylthioadenosine/S-adenosylhomocysteine deaminase: JL101_017215.
- Tetrahydrobiopterin <=> 4a-Hydroxytetrahydrobiopterin. L-Phenylalanine + Tetrahydrobiopterin + Oxygen <=> L-Tyrosine + 4a-Hydroxytetrahydrobiopterin (R07211, EC 1.14.16.1). Catalysed by phenylalanine-4-hydroxylase: phhA.
- 4a-Hydroxytetrahydrobiopterin <=> Dihydrobiopterin. 4a-Hydroxytetrahydrobiopterin <=> Dihydrobiopterin + H2O (R04734, EC 4.2.1.96). Catalysed by 4a-hydroxytetrahydrobiopterin dehydratase: JL101_027970.
- Naringenin <=> Naringenin 7-O-beta-D-glucoside. Naringenin 7-O-beta-D-glucoside + H2O <=> Naringenin + beta-D-Glucose (R13081, EC 3.2.1.21). Catalysed by beta-glucosidase: JL101_015000, JL101_034125.
- Tyramine <=> 4-Hydroxyphenylacetaldehyde. Tyramine + H2O + Oxygen <=> 4-Hydroxyphenylacetaldehyde + Ammonia + Hydrogen peroxide (R02382, EC 1.4.3.4). Catalysed by monoamine oxidase: JL101_005435.
- (S)-4-Hydroxymandelonitrile <=> Dhurrin. Dhurrin + H2O <=> (S)-4-Hydroxymandelonitrile + beta-D-Glucose (R10035, EC 3.2.1.21). Catalysed by beta-glucosidase: JL101_015000, JL101_034125.
- Reduced FMN <=> Dimethylbenzimidazole. Reduced FMN + Oxygen <=> Dimethylbenzimidazole + D-Erythrose 4-phosphate + H2O (R09083, EC 1.13.11.79). Catalysed by 5,6-dimethylbenzimidazole synthase: bluB (JL101_014560).
- 2-Hydroxy-5-carboxymethylmuconate semialdehyde <=> 5-Carboxymethyl-2-hydroxymuconate. 2-Hydroxy-5-carboxymethylmuconate semialdehyde + NADP+ + H2O <=> 5-Carboxymethyl-2-hydroxymuconate + NADPH + H+ (R04419, EC 1.1.1.312). Catalysed by 2-hydroxy-4-carboxymuconate semialdehyde hemiacetal dehydrogenase: JL101_014930.
- Formaldehyde <=> S-(Hydroxymethyl)glutathione. Glutathione + Formaldehyde <=> S-(Hydroxymethyl)glutathione (R06982, EC 4.4.1.22). Catalysed by S-(hydroxymethyl)glutathione synthase: gfa (JL101_028910).
- S-(Hydroxymethyl)glutathione <=> S-Formylglutathione. S-(Hydroxymethyl)glutathione + NAD+ <=> S-Formylglutathione + NADH + H+ (R06983, EC 1.1.1.284). Catalysed by S-(hydroxymethyl)glutathione dehydrogenase / alcohol dehydrogenase: JL101_020095.
- S-Formylglutathione <=> Formate. S-Formylglutathione + H2O <=> Formate + Glutathione (R00527, EC 3.1.2.12). Catalysed by S-formylglutathione hydrolase: fghA (JL101_014770).
- D-Galacturonate <=> D-Galactaro-1,5-lactone. D-Galacturonate + NAD+ <=> D-Galactaro-1,5-lactone + NADH + H+ (R10841, EC 1.1.1.203). Catalysed by uronate dehydrogenase: JL101_016160.
- Acetone <=> Methyl acetate. Acetone + NADPH + H+ + Oxygen <=> Methyl acetate + NADP+ + H2O (R10704, EC 1.14.13.226). Catalysed by acetone monooxygenase (methyl acetate-forming): JL101_032760.
- Methyl acetate <=> Acetate. Methyl acetate + H2O <=> Acetate + Methanol (R10705, EC 3.1.1.114). Catalysed by methyl acetate hydrolase: JL101_032765, JL101_033795.
- Molybdoenzyme molybdenum cofactor <=> Guanylyl molybdenum cofactor. Molybdoenzyme molybdenum cofactor + GTP <=> Guanylyl molybdenum cofactor + Diphosphate (R11581, EC 2.7.7.77). Catalysed by molybdenum cofactor guanylyltransferase: mobA (JL101_023845).
- Dopamine <=> 3,4-Dihydroxyphenylacetaldehyde. Dopamine + H2O + Oxygen <=> 3,4-Dihydroxyphenylacetaldehyde + Ammonia + Hydrogen peroxide (R04300, EC 1.4.3.4). Catalysed by monoamine oxidase: JL101_005435.
- 3-Methoxytyramine <=> 3-Methoxy-4-hydroxyphenylacetaldehyde. 3-Methoxytyramine + H2O + Oxygen <=> 3-Methoxy-4-hydroxyphenylacetaldehyde + Hydrogen peroxide + Ammonia (R04890, EC 1.4.3.4). Catalysed by monoamine oxidase: JL101_005435.
- 5-Oxoproline <=> L-Glutamate. ATP + 5-Oxoproline + 2 H2O <=> ADP + Orthophosphate + L-Glutamate (R00251, EC 3.5.2.9). Catalysed by 5-oxoprolinase (ATP-hydrolysing): JL101_019410.
- Propanoate <=> Propanoyl-CoA. ATP + Propanoate + CoA <=> AMP + Diphosphate + Propanoyl-CoA (R00925, EC 6.2.1.1). Catalysed by acetyl-CoA synthetase: JL101_015905, JL101_027935, acs.
- Propanoate <=> Propanoyl-CoA. Acetyl-CoA + Propanoate <=> Acetate + Propanoyl-CoA (R00928, EC 2.8.3.1). Catalysed by propionate CoA-transferase: JL101_034075.
- Propanoate <=> Propanoyl phosphate. ATP + Propanoate <=> ADP + Propanoyl phosphate (R01353, EC 2.7.2.1). Catalysed by acetate kinase: JL101_009705.
- D-Tagatose 6-phosphate <=> D-Tagatose 1,6-bisphosphate. D-Tagatose 6-phosphate + ATP <=> D-Tagatose 1,6-bisphosphate + ADP (R03236, EC 2.7.1.11). Catalysed by ATP-dependent phosphofructokinase / diphosphate-dependent phosphofructokinase: JL101_019330.
- myo-Inositol 4-phosphate <=> myo-Inositol. myo-Inositol 4-phosphate + H2O <=> myo-Inositol + Orthophosphate (R01186, EC 3.1.3.25). Catalysed by myo-inositol-1(or 4)-monophosphatase: JL101_019115, JL101_021605.
- Glycerone <=> Glycerol. Glycerol + NAD+ <=> Glycerone + NADH + H+ (R01034, EC 1.1.1.6). Catalysed by glycerol dehydrogenase: JL101_016970.
- Agmatine <=> N-Carbamoylputrescine. Agmatine + H2O <=> N-Carbamoylputrescine + Ammonia (R01416, EC 3.5.3.12). Catalysed by agmatine deiminase: aguA (JL101_019650).
- N-Carbamoylputrescine <=> Putrescine. N-Carbamoylputrescine + H2O <=> Putrescine + CO2 + Ammonia (R01152, EC 3.5.1.53). Catalysed by N-carbamoylputrescine amidase: aguB (JL101_009410).
- 4-Aminobutyraldehyde <=> 4-Aminobutanoate. 4-Aminobutyraldehyde + NADP+ + H2O <=> 4-Aminobutanoate + NADPH + H+ (R01986, EC 1.2.1.3). Catalysed by aldehyde dehydrogenase (NAD+): JL101_008395, JL101_031640.
- 4-Aminobutyraldehyde <=> 4-Aminobutanoate. 4-Aminobutyraldehyde + NAD+ + H2O <=> 4-Aminobutanoate + NADH + H+ (R02549, EC 1.2.1.3). Catalysed by aldehyde dehydrogenase (NAD+): JL101_008395, JL101_031640.
- 5-Hydroxy-N-formylkynurenine <=> 5-Hydroxykynurenine. 5-Hydroxy-N-formylkynurenine + H2O <=> 5-Hydroxykynurenine + Formate (R04911, EC 3.5.1.9). Catalysed by arylformamidase: JL101_011920.
- L-Noradrenaline <=> 3,4-Dihydroxymandelaldehyde. L-Noradrenaline + H2O + Oxygen <=> 3,4-Dihydroxymandelaldehyde + Ammonia + Hydrogen peroxide (R02532, EC 1.4.3.4). Catalysed by monoamine oxidase: JL101_005435.
- 3,4-Dihydroxymandelaldehyde <=> L-Adrenaline. L-Adrenaline + H2O + Oxygen <=> 3,4-Dihydroxymandelaldehyde + Methylamine + Hydrogen peroxide (R02919, EC 1.4.3.4). Catalysed by monoamine oxidase: JL101_005435.
- L-Metanephrine <=> 3-Methoxy-4-hydroxyphenylglycolaldehyde. L-Metanephrine + H2O + Oxygen <=> 3-Methoxy-4-hydroxyphenylglycolaldehyde + Hydrogen peroxide + Methylamine (R04894, EC 1.4.3.4). Catalysed by monoamine oxidase: JL101_005435.
- 3,4-Dihydroxymandelaldehyde <=> 3,4-Dihydroxyphenylethyleneglycol. 3,4-Dihydroxyphenylethyleneglycol + NAD+ <=> 3,4-Dihydroxymandelaldehyde + NADH + H+ (R04880, EC 1.1.1.1). Catalysed by S-(hydroxymethyl)glutathione dehydrogenase / alcohol dehydrogenase: JL101_020095; alcohol dehydrogenase, propanol-preferring: JL101_026485.
- L-Normetanephrine <=> 3-Methoxy-4-hydroxyphenylglycolaldehyde. L-Normetanephrine + H2O + Oxygen <=> 3-Methoxy-4-hydroxyphenylglycolaldehyde + Ammonia + Hydrogen peroxide (R04893, EC 1.4.3.4). Catalysed by monoamine oxidase: JL101_005435.
- Creatinine <=> N-Methylhydantoin. Creatinine + H2O <=> N-Methylhydantoin + Ammonia (R02922, EC 3.5.4.21). Catalysed by cytosine/creatinine deaminase: JL101_009160, JL101_019805.
- L-Glutamate 5-semialdehyde <=> L-Glutamate. L-Glutamate 5-semialdehyde + NAD+ + H2O <=> L-Glutamate + NADH + H+ (R00245, EC 1.2.1.88). Catalysed by RHH-type transcriptional regulator, proline utilization regulon repressor / proline dehydrogenase / delta 1-pyrroline-5-carboxylate dehydrogenase: putA.
- 3'-Phosphoadenylyl sulfate <=> Adenylyl sulfate. 3'-Phosphoadenylyl sulfate + H2O <=> Adenylyl sulfate + Orthophosphate (R00508, EC 3.1.3.7). Catalysed by 3'(2'), 5'-bisphosphate nucleotidase: cysQ (JL101_006285).
- UDP-L-arabinose <=> UDP-L-arabinofuranose (R09009, EC 5.4.99.9). Catalysed by UDP-galactopyranose mutase: glf.
- Arabinan <=> L-Arabinose. Arabinan + H2O <=> Arabinan + L-Arabinose (R01762, EC 3.2.1.55). Catalysed by alpha-L-arabinofuranosidase: JL101_034745.
- sn-Glycerol 3-phosphate <=> Glycerone phosphate. sn-Glycerol 3-phosphate + NAD+ <=> Glycerone phosphate + NADH + H+ (R00842, EC 1.1.1.94). Catalysed by glycerol-3-phosphate dehydrogenase (NAD(P)+): JL101_028150.
- sn-Glycerol 3-phosphate <=> Glycerone phosphate. sn-Glycerol 3-phosphate + NADP+ <=> Glycerone phosphate + NADPH + H+ (R00844, EC 1.1.1.94). Catalysed by glycerol-3-phosphate dehydrogenase (NAD(P)+): JL101_028150.
- sn-Glycerol 3-phosphate <=> Glycerol. ATP + Glycerol <=> ADP + sn-Glycerol 3-phosphate (R00847, EC 2.7.1.30). Catalysed by glycerol kinase: glpK (JL101_020620).
- sn-Glycerol 3-phosphate <=> 1-Acyl-sn-glycerol 3-phosphate. Acyl phosphate + sn-Glycerol 3-phosphate <=> 1-Acyl-sn-glycerol 3-phosphate + Orthophosphate (R12241, EC 2.3.1.275). Catalysed by acyl phosphate:glycerol-3-phosphate acyltransferase: plsY (JL101_013430).
- N-Acetyl-D-glucosamine 6-phosphate <=> D-Glucosamine 6-phosphate. N-Acetyl-D-glucosamine 6-phosphate + H2O <=> D-Glucosamine 6-phosphate + Acetate (R02059, EC 3.5.1.25). Catalysed by N-acetylglucosamine-6-phosphate deacetylase: nagA (JL101_010070).
- 5-Dehydro-4-deoxy-D-glucuronate <=> (4S)-4,6-Dihydroxy-2,5-dioxohexanoate (R04383, EC 5.3.1.17). Catalysed by 4-deoxy-L-threo-5-hexosulose-uronate ketol-isomerase: kduI (JL101_022950).
- 4-Deoxy-L-threo-hex-4-enopyranuronate <=> 5-Dehydro-4-deoxy-D-glucuronate (R13196, EC 4.2.99.25). Catalysed by unsaturated pyranuronate lyase: JL101_022960.
- Ethanolamine <=> Acetaldehyde. Ethanolamine <=> Acetaldehyde + Ammonia (R00749, EC 4.3.1.7). Catalysed by ethanolamine ammonia-lyase small subunit: eutC (JL101_000740).
- CDP-diacylglycerol <=> Phosphatidylglycerophosphate. CDP-diacylglycerol + sn-Glycerol 3-phosphate <=> CMP + Phosphatidylglycerophosphate (R01801, EC 2.7.8.5). Catalysed by CDP-diacylglycerol---glycerol-3-phosphate 3-phosphatidyltransferase: pgsA (JL101_019830).
- D-Glucose 6-phosphate <=> D-Glucose. ATP + D-Glucose <=> ADP + D-Glucose 6-phosphate (R00299, EC 2.7.1.2). Catalysed by glucokinase: JL101_021335.
- D-Glucose 6-phosphate <=> D-Fructose 6-phosphate (R00771, EC 5.3.1.9). Catalysed by glucose-6-phosphate isomerase: pgi.
- D-Glucose 6-phosphate <=> 1D-myo-Inositol 3-phosphate (R07324, EC 5.5.1.4). Catalysed by myo-inositol-1-phosphate synthase: JL101_004445, JL101_016260.
- D-Ornithine <=> 5-Amino-2-oxopentanoic acid. D-Ornithine + 2-Oxo acid <=> 5-Amino-2-oxopentanoic acid + D-Amino acid (R02459, EC 2.6.1.21). Catalysed by D-alanine transaminase: JL101_012380, JL101_021190.
- Cys-Gly <=> Glycine + L-Cysteine. Cys-Gly + H2O <=> L-Cysteine + Glycine (R00899, EC 3.4.11.1, 3.4.11.2). Catalysed by leucyl aminopeptidase: JL101_007515; aminopeptidase N: pepN (JL101_000855).
- Glutathione <=> R-S-Glutathione. RX + Glutathione <=> Halide + R-S-Glutathione (R03522, EC 2.5.1.18). Catalysed by glutathione S-transferase: JL101_001220, JL101_001230, JL101_001250, JL101_005030, JL101_017470, JL101_020455, JL101_023650.
- R-S-Cysteinylglycine <=> S-Substituted L-cysteine. R-S-Cysteinylglycine + H2O <=> S-Substituted L-cysteine + Glycine (R04951, EC 3.4.11.1, 3.4.11.2). Catalysed by leucyl aminopeptidase: JL101_007515; aminopeptidase N: pepN.
- Glutathione <=> 5-Oxoproline + Cys-Gly. Glutathione <=> Cys-Gly + 5-Oxoproline (R11861, EC 4.3.2.7). Catalysed by glutathione-specific gamma-glutamylcyclotransferase: JL101_006510.
- Glutathione disulfide <=> Glutathione. Hydrogen peroxide + 2 Glutathione <=> Glutathione disulfide + 2 H2O (R00274, EC 1.11.1.9). Catalysed by glutathione peroxidase: JL101_022690.
- L-Fuculose 1-phosphate <=> Glycerone phosphate. L-Fuculose 1-phosphate <=> Glycerone phosphate + (S)-Lactaldehyde (R02262, EC 4.1.2.17). Catalysed by L-fuculose-phosphate aldolase: JL101_031315.
